A KEGG organism pathway
Organism: Metarhizium robertsii (Eukaryotes > Fungi > Ascomycetes > Sordariomycetes)
The steps and any description are KEGG's general ones. This genome's genes are matched to them by orthology.

[Reaction sequence 1]
(1) D-Fructose 6-phosphate => D-Glucosamine 6-phosphate. L-Glutamine + D-Fructose 6-phosphate <=> L-Glutamate + D-Glucosamine 6-phosphate (R00768, EC 2.6.1.16). Catalysed by glutamine---fructose-6-phosphate transaminase (isomerizing): MAA_07202.
(2) D-Glucosamine 6-phosphate => N-Acetyl-D-glucosamine 6-phosphate. Acetyl-CoA + D-Glucosamine 6-phosphate <=> CoA + N-Acetyl-D-glucosamine 6-phosphate (R02058, EC 2.3.1.4). Catalysed by glucosamine-phosphate N-acetyltransferase: MAA_06723, MAA_08730.
(3) N-Acetyl-D-glucosamine 6-phosphate <=> N-Acetyl-alpha-D-glucosamine 1-phosphate (R08193, EC 5.4.2.3). Catalysed by phosphoacetylglucosamine mutase: MAA_03930.
(4) N-Acetyl-alpha-D-glucosamine 1-phosphate => UDP-N-acetyl-alpha-D-glucosamine. UTP + N-Acetyl-alpha-D-glucosamine 1-phosphate <=> Diphosphate + UDP-N-acetyl-alpha-D-glucosamine (R00416, EC 2.7.7.23). Catalysed by UDP-N-acetylglucosamine/UDP-N-acetylgalactosamine diphosphorylase: MAA_00708.

[Reaction sequence 2]
(1) alpha-D-Glucose => alpha-D-Glucose 6-phosphate. ATP + alpha-D-Glucose <=> ADP + alpha-D-Glucose 6-phosphate (R01786, EC 2.7.1.1). Catalysed by hexokinase: MAA_00809, MAA_02211, MAA_04209.
(2) alpha-D-Glucose 6-phosphate => D-Glucose 1-phosphate. D-Glucose 1-phosphate <=> alpha-D-Glucose 6-phosphate (R00959, EC 5.4.2.2). Catalysed by phosphoglucomutase: MAA_04308.
(3) D-Glucose 1-phosphate => UDP-glucose. UTP + D-Glucose 1-phosphate <=> Diphosphate + UDP-glucose (R00289, EC 2.7.7.9). Catalysed by UTP--glucose-1-phosphate uridylyltransferase: MAA_04189.

[Reaction sequence 3]
(1) D-Mannose => D-Mannose 6-phosphate. ATP + D-Mannose <=> ADP + D-Mannose 6-phosphate (R01326, EC 2.7.1.1). Catalysed by hexokinase: MAA_00809, MAA_02211, MAA_04209.
(2) D-Mannose 6-phosphate <=> D-Mannose 1-phosphate (R01818, EC 5.4.2.8). Catalysed by phosphomannomutase: MAA_05686.
(3) D-Mannose 1-phosphate => GDP-mannose. GTP + D-Mannose 1-phosphate <=> Diphosphate + GDP-mannose (R00885, EC 2.7.7.13). Catalysed by mannose-1-phosphate guanylyltransferase: MAA_01903, MAA_02156; mannose-1-phosphate guanylyltransferase: MAA_09151.

[Reaction sequence 4]
(1) alpha-D-Galactose => alpha-D-Galactose 1-phosphate. ATP + alpha-D-Galactose <=> ADP + alpha-D-Galactose 1-phosphate (R01092, EC 2.7.1.6). Catalysed by galactokinase: MAA_00299.
(2) alpha-D-Galactose 1-phosphate => UDP-alpha-D-galactose. UDP-glucose + alpha-D-Galactose 1-phosphate <=> D-Glucose 1-phosphate + UDP-alpha-D-galactose (R00955, EC 2.7.7.12). Catalysed by UDPglucose--hexose-1-phosphate uridylyltransferase: MAA_04851.

[Reaction sequence 5]
(1) UDP-glucose <=> UDP-alpha-D-galactose (R00291, EC 5.1.3.2). Catalysed by UDP-glucose 4-epimerase: MAA_04795, MAA_06944, MAA_09826.
(2) UDP-alpha-D-galactose <=> UDP-alpha-D-galactofuranose (R00505, EC 5.4.99.9). Catalysed by UDP-galactopyranose mutase: MAA_04770, MAA_10412.

[Further reactions]
D-Fructose 6-phosphate <=> D-Mannose 6-phosphate. D-Mannose 6-phosphate <=> D-Fructose 6-phosphate (R00772, EC 5.3.1.8). Catalysed by mannose-6-phosphate isomerase: MAA_08042.
N-Acetyl-alpha-D-galactosamine 1-phosphate => UDP-N-acetyl-D-galactosamine. UTP + N-Acetyl-alpha-D-galactosamine 1-phosphate <=> Diphosphate + UDP-N-acetyl-D-galactosamine (R10183, EC 2.7.7.83). Catalysed by UDP-N-acetylglucosamine/UDP-N-acetylgalactosamine diphosphorylase: MAA_00708.
UDP-glucose => UDP-glucuronate. UDP-glucose + H2O + 2 NAD+ <=> UDP-glucuronate + 2 NADH + 2 H+ (R00286, EC 1.1.1.22). Catalysed by UDPglucose 6-dehydrogenase: MAA_02815.
myo-Inositol => D-Glucuronate. myo-Inositol + Oxygen <=> D-Glucuronate + H2O (R01184, EC 1.13.99.1). Catalysed by inositol oxygenase: MAA_00294.
alpha-D-Glucose 6-phosphate <=> D-Fructose 6-phosphate (R13199, EC 5.3.1.9). Catalysed by glucose-6-phosphate isomerase: MAA_08217.
D-Fructose => D-Fructose 6-phosphate. ATP + D-Fructose <=> ADP + D-Fructose 6-phosphate (R00760, EC 2.7.1.1). Catalysed by hexokinase: MAA_00809, MAA_02211, MAA_04209.
D-Glucosamine => D-Glucosamine 6-phosphate. ATP + D-Glucosamine <=> ADP + D-Glucosamine 6-phosphate (R01961, EC 2.7.1.1). Catalysed by hexokinase: MAA_00809, MAA_02211, MAA_04209.

This pathway is Biosynthesis of nucleotide sugars - Metarhizium robertsii.
KEGG pathway maj01250
Class: Pathway map

[Modules complete in this genome]
UDP-Glc biosynthesis, Glc => UDP-Glc (M00549)
UDP-Gal biosynthesis, Gal => UDP-Gal (M00554)
UDP-GlcNAc biosynthesis, eukaryotes, Fru-6P => UDP-GlcNAc (M00892)
UDP-Galf biosynthesis, UDP-Glc => UDP-Galf (M01004)
GDP-Man biosynthesis, Man => GDP-Man (M01015)
GDP-Man biosynthesis, Fru-6P => GDP-Man (M01000)
